One subsystem of model_modified (SysBioChalmers/EnzymeConstrained_humanModels), a genome-scale metabolic model of Homo sapiens: 31 reactions and 29 genes.

- acetaldehyde + H2O + NAD+ -> acetate + 2 H+ + NADH in the cytosol. HMR_1568 (EC 1.2.1.4, 1.2.1.5), encoded by ALDH1A3. PMID 11790142, 2060039, 2549038, 4387261, 8155713, 8328987.
- malate + NAD+ -> CO2 + NADH + pyruvate in the mitochondria. HMR_4087 (EC 1.1.1.38, 1.1.1.39), encoded by ME2 or ME3. PMID 15989682, 16171388, 4407365, 4778267, 7757881, 8106447.
- H+ + NADH + pyruvate <-> L-lactate + NAD+ in the mitochondria. HMR_4280 (EC 1.1.1.27), encoded by LDHB or LDHA or UEVLD. PMID 12042361, 17045662, 7449128, 9927705, 18253497.
- ATP + HCO3- + pyruvate -> ADP + H+ + OAA + Pi in the mitochondria. HMR_4143 (EC 6.4.1.1), encoded by PC. PMID 12437512, 7918683.
- GTP + OAA -> CO2 + GDP + PEP in the mitochondria. HMR_4103 (EC 4.1.1.32), encoded by PCK2. PMID 11851336, 14505680, 728402, 8325643, 8645161.
- malate + NADP+ -> CO2 + NADPH + pyruvate in the cytosol. HMR_4089 (EC 1.1.1.38, 1.1.1.40), encoded by RWDD2A. PMID 15989682, 16171388, 1935931, 4407365, 4778267, 7757881, 8106447.
- D-lactate + NAD+ <-> H+ + NADH + pyruvate in the cytosol. HMR_8512 (EC 1.1.2.4), encoded by LDHD.
- malate + NADP+ -> CO2 + NADPH + pyruvate in the mitochondria. HMR_4091 (EC 1.1.1.38, 1.1.1.40), encoded by ME2 or ME3. PMID 15989682, 16171388, 1935931, 4407365, 4778267, 7757881, 8106447.
- acetyl-CoA + H2O -> acetate + CoA + H+ in the cytosol. HMR_4093 (EC 3.1.2.1), encoded by ACOT12. PMID 11322891, 12545200, 16951743, 34392, 6151837, 7696329.
- acetyl-CoA + H2O -> acetate + CoA + H+ in the mitochondria. HMR_4095 (EC 3.1.2.1), encoded by ACOT12. PMID 11322891, 12545200, 16951743, 34392, 6151837, 7696329.
- CDP + H+ + PEP -> CTP + pyruvate in the cytosol. HMR_4193 (EC 2.7.1.40), encoded by PKM. PMID 1009117, 7154942.
- acetone + H+ + NADPH + O2 -> H2O + hydroxyacetone + NADP+ in the cytosol. HMR_8498, encoded by CYP2E1.
- H+ + hydroxyacetone + NADPH + O2 -> 2 H2O + methylglyoxal + NADP+ in the cytosol. HMR_8499, encoded by CYP2E1.
- GSH + methylglyoxal -> (R)-S-lactoylglutathione in the cytosol. HMR_3853 (EC 4.4.1.5), encoded by GLO1 or GLOD4.
- (R)-S-lactoylglutathione + H2O -> D-lactate + GSH + H+ in the cytosol. HMR_3857 (EC 3.1.2.6), encoded by HAGH or HAGHL.
- D-lactate [cytosol] + 2 ferricytochrome C [mitochondria] -> 2 ferrocytochrome C [mitochondria] + 2 H+ [cytosol] + pyruvate [cytosol]. (R)-Lactate:Ferricytochrome-C 2-Oxidoreductase (EC 1.1.2.4), encoded by LDHD or CYB5D1.
- (R)-S-lactoylglutathione + H+ + NADH <-> D-lactaldehyde + GSH + NAD+ in the cytosol. HMR_8502 (EC 1.1.1.1), encoded by ADH5.
- D-lactaldehyde + H2O + NAD+ -> D-lactate + 2 H+ + NADH in the cytosol. HMR_8504 (EC 1.2.1.3), encoded by ALDH3A2 or ALDH2 or ALDH1B1 or ALDH9A1.
- D-lactaldehyde + H+ + NADPH -> NADP+ + propane-1,2-diol in the cytosol. HMR_8509 (EC 1.1.1.21, 1.1.1.2), encoded by AKR7A2 or AKR1B1 or AKR1A1.
- NAD+ + propane-1,2-diol -> D-lactaldehyde + H+ + NADH in the cytosol. HMR_8507, encoded by PTGR3 or ADH5.
- NAD+ + propane-1,2-diol -> H+ + lactaldehyde + NADH in the cytosol. HMR_8508, encoded by PTGR3 or ADH5.
- H+ + lactaldehyde + NADPH -> NADP+ + propane-1,2-diol in the cytosol. Propane-1, 2-Diol:NAD+ 1-Oxidoreductase (EC 1.1.1.21), encoded by AKR1B1.
- H2O + lactaldehyde + NAD+ -> 2 H+ + L-lactate + NADH in the cytosol. HMR_8503 (EC 1.2.1.4, 1.2.1.5), encoded by ALDH3A2 or ALDH9A1 or ALDH1A3.
- 2 ferricytochrome C [mitochondria] + L-lactate [cytosol] -> 2 ferrocytochrome C [mitochondria] + 2 H+ [cytosol] + pyruvate [cytosol]. HMR_8514 (EC 1.1.2.4), encoded by LDHD or CYB5D1.
- H+ + methylglyoxal + NADH -> lactaldehyde + NAD+ in the cytosol. HMR_3854 (EC 1.1.1.21), encoded by AKR1B1.
- H+ + methylglyoxal + NADPH -> hydroxyacetone + NADP+ in the cytosol. HMR_8497 (EC 1.1.1.21, 1.1.1.2), encoded by AKR7A2 or AKR1B1 or AKR1A1.
- H+ + hydroxyacetone + NADPH -> NADP+ + propane-1,2-diol in the cytosol. HMR_8500 (EC 1.1.1.21, 1.1.1.2), encoded by AKR7A2 or AKR1B1 or AKR1A1.
- H+ + methylglyoxal + NADPH -> D-lactaldehyde + NADP+ in the cytosol. HMR_8501 (EC 1.1.1.79, 1.1.1.81), encoded by GRHPR.
- H2O + lactaldehyde + NAD+ -> 2 H+ + L-lactate + NADH in the mitochondria. HMR_8506 (EC 1.2.1.3), encoded by ALDH3A2 or ALDH2 or ALDH1B1 or ALDH9A1.
- (R)-S-lactoylglutathione + H2O -> D-lactate + GSH + H+ in the mitochondria. HMR_8511 (EC 3.1.2.6), encoded by HAGH or HAGHL.
- DHAP -> methylglyoxal + Pi in the cytosol. HMR_8516, encoded by AUH.

Subsystem: Pyruvate metabolism